# Tyrosine metabolism - Acinetobacter sp. LUNF3
KEGG pathway acif00350
Organism: Acinetobacter sp. LUNF3 (Prokaryotes > Bacteria > other Gammaproteobacteria > Acinetobacter)
Projected from a reference pathway through KEGG orthologs, so not all of it need apply to this organism.
Only part of this genome's gene assignments is listed here.
Class: Metabolism > Amino acid metabolism

[Reactions]
* L-Tyrosine <=> 3-(4-Hydroxyphenyl)pyruvate. L-Tyrosine + 2-Oxoglutarate <=> 3-(4-Hydroxyphenyl)pyruvate + L-Glutamate (R00734, EC 2.6.1.1, 2.6.1.9). Catalysed by aspartate aminotransferase: MN200_06735; histidinol-phosphate aminotransferase: hisC (MN200_03370), hisC (MN200_10915).
* 4-Maleylacetoacetate <=> 4-Fumarylacetoacetate (R03181, EC 5.2.1.2). Catalysed by maleylacetoacetate isomerase: maiA (MN200_04560).
* 4-Fumarylacetoacetate => Acetoacetate + Fumarate. Acetoacetate + Fumarate <=> 4-Fumarylacetoacetate + H2O (R01364, EC 3.7.1.2). Catalysed by fumarylacetoacetase: fahA (MN200_04565).
